Path2Models BMID000000141251: Galactose metabolism
Organism: Acetobacter pasteurianus IFO 3283-03
3 reactions and 3 genes.
The model assigns no subsystems; reactions are grouped by the KEGG pathway of their KEGG reaction, so a group may be only a fragment of its pathway. Arrows are two-way because the pipeline did not curate directions.

1. alpha-D-Glucose 1-phosphate 1,6-phosphomutase (MNXR34277_i), EC 5.4.2.10, 5.4.2.2, 5.4.2.5, 5.4.2.6, 5.4.2.8
   alpha-D-glucose 6-phosphate(2-) <-> alpha-D-glucose 1-phosphate(2-)  (intracellular)
   Genes: APA03_15810

2. UTP:alpha-D-glucose-1-phosphate uridylyltransferase (MNXR37123_i), EC 2.7.7.9
   H(+) + diphosphate(3-) + UDP-D-glucose(2-) <-> H(+) + UTP (3-) + alpha-D-glucose 1-phosphate(2-)  (intracellular)
   Genes: APA03_11170

3. UDP-glucose 4-epimerase (MNXR55998_i), EC 5.1.3.2
   UDP-D-glucose(2-) <-> UDP-alpha-D-galactose  (intracellular)
   Genes: APA03_08610